CFT073 (PaulineGHG/aucomana): vanchrobactin biosynthesis
Organism: an organism or community that the file does not name
4 reactions and 5 genes.

1. Enterobactin synthetase component E (DHBAMPLIG-RXN)
   ATP + 2,3-dihydroxybenzoate + H+ => (2,3-dihydroxybenzoyl)adenylate + diphosphate  (cytosol)
   Genes: (c0681) or (c0673) or (c0668) or (c0682) or (c2433)

2. RXN-19446
   an aryl-carrier protein + (2,3-dihydroxybenzoyl)adenylate => AMP + H+ + a 2,3-dihydroxybenzoyl-[aryl-carrier protein]  (cytosol)
   Genes: c0681

3. Enterobactin synthetase component E (ENTF-RXN)
   L-serine + ATP + H+ => (L-seryl)adenylate + diphosphate  (cytosol)
   Genes: (c0681) or (c0673) or (c0668) or (c0682) or (c2433)

4. RXN-16905
   a holo-[L-seryl-carrier protein] + (L-seryl)adenylate => an L-seryl-[L-seryl-carrier protein] + AMP + H+  (cytosol)
   Genes: c0673

Genes: c0681, c0673, c0668, c0682, c2433